One subsystem of The Consensus Genome-Scale Metabolic Model of Yeast (hongzhonglu/yeast_GEM_multi_omics_analysis), a genome-scale metabolic model of Saccharomyces cerevisiae S288C: 32 reactions and 34 genes.

1. citrate to cis-aconitate(3-), cytoplasmic, EC 4.2.1.3
   citrate ⇌ cis-aconitate + H2O  (cytoplasm)
   Genes: ACO1 [YLR304C]
   KEGG R01325

2. cis-aconitate(3-) to isocitrate, EC 4.2.1.3
   cis-aconitate + H2O ⇌ isocitrate  (cytoplasm)
   Genes: ACO1 [YLR304C]

3. isocitrate dehydrogenase (NADP), EC 1.1.1.42
   isocitrate + NADP(+) ⇌ 2-oxoglutarate + CO2 + NADPH  (cytoplasm)
   Genes: IDP2 [YLR174W]

4. fumarase, cytoplasmic, EC 4.2.1.2
   fumarate + H2O ⇌ (S)-malate  (cytoplasm)
   Genes: FUM1 [YPL262W]
   KEGG R01082

5. malate dehydrogenase, cytoplasmic, EC 1.1.1.37
   (S)-malate + NAD ⇌ H+ + NADH + oxaloacetate  (cytoplasm)
   Genes: MDH2 [YOL126C]
   KEGG R00342

6. phosphoenolpyruvate carboxykinase, EC 4.1.1.49
   ATP + oxaloacetate → ADP + CO2 + phosphoenolpyruvate  (cytoplasm)
   Genes: PCK1 [YKR097W]
   KEGG R00341

7. glycine cleavage system, EC 1.4.4.2, 1.8.1.4, 2.1.2.10
   L-glycine + NAD + THF → 5,10-methylenetetrahydrofolate + ammonium + CO2 + NADH  (mitochondrion)
   Genes: GCV3 [YAL044C] and GCV1 [YDR019C] and LPD1 [YFL018C] and GCV2 [YMR189W]

8. isocitrate dehydrogenase (NADP+), peroxisomal, EC 1.1.1.42
   isocitrate + NADP(+) → 2-oxoglutarate + CO2 + NADPH  (peroxisome)
   Genes: IDP3 [YNL009W]
   KEGG R00267

9. itaconate-CoA ligase (ADP-forming), EC 6.2.1.5
   ATP + CoA + itaconate ⇌ ADP + itaconyl-CoA + phosphate  (mitochondrion)
   Genes: LSC2 [YGR244C] and LSC1 [YOR142W]
   KEGG R02404

10. malate dehydrogenase, peroxisomal, EC 1.1.1.37
   (S)-malate + NAD ⇌ H+ + NADH + oxaloacetate  (peroxisome)
   Genes: MDH3 [YDL078C]
   KEGG R00342

11. citrate synthase, peroxisomal, EC 2.3.3.16
   acetyl-CoA + H2O + oxaloacetate → citrate + CoA + H+  (peroxisome)
   Genes: CIT2 [YCR005C]

12. pyruvate carboxylase, EC 6.4.1.1
   ATP + bicarbonate + pyruvate → ADP + H+ + oxaloacetate + phosphate  (cytoplasm)
   Genes: PYC2 [YBR218C] or PYC1 [YGL062W]
   KEGG R00344

13. pyruvate dehydrogenase, EC 1.2.4.1, 1.8.1.4, 2.3.1.12
   CoA + NAD + pyruvate → acetyl-CoA + CO2 + NADH  (mitochondrion)
   Genes: PDB1 [YBR221C] and PDA1 [YER178W] and LPD1 [YFL018C] and PDX1 [YGR193C] and LAT1 [YNL071W]
   KEGG R00209

14. citrate synthase, EC 2.3.3.1
   acetyl-CoA + H2O + oxaloacetate → citrate + CoA + H+  (mitochondrion)
   Genes: CIT1 [YNR001C] or CIT3 [YPR001W]

15. citrate to cis-aconitate(3-), EC 4.2.1.3
   citrate ⇌ cis-aconitate + H2O  (mitochondrion)
   Genes: ACO1 [YLR304C]
   KEGG R01325

16. cis-aconitate(3-) to isocitrate, EC 4.2.1.3
   cis-aconitate + H2O ⇌ isocitrate  (mitochondrion)
   Genes: ACO1 [YLR304C]
   KEGG R01900

17. isocitrate dehydrogenase (NAD+), EC 1.1.1.41
   isocitrate + NAD → 2-oxoglutarate + CO2 + NADH  (mitochondrion)
   Genes: IDH1 [YNL037C] and IDH2 [YOR136W]
   KEGG R00709

18. oxoglutarate dehydrogenase (lipoamide), EC 1.2.4.2, 1.8.1.4, 2.3.1.61
   2-oxoglutarate + H+ + lipoamide → CO2 + S(8)-succinyldihydrolipoamide  (mitochondrion)
   Genes: KGD2 [YDR148C] and LPD1 [YFL018C] and KGD1 [YIL125W]

19. oxoglutarate dehydrogenase (dihydrolipoamide S-succinyltransferase), EC 1.2.4.2, 1.8.1.4, 2.3.1.61
   CoA + S(8)-succinyldihydrolipoamide → dihydrolipoamide + succinyl-CoA  (mitochondrion)
   Genes: KGD2 [YDR148C] and LPD1 [YFL018C] and KGD1 [YIL125W]

20. glycine-cleavage complex (lipoamide), EC 1.2.4.2, 1.4.4.2, 1.8.1.4, 2.1.2.10, 2.3.1.61
   dihydrolipoamide + NAD → H+ + lipoamide + NADH  (mitochondrion)
   Genes: (GCV3 [YAL044C] and GCV1 [YDR019C] and LPD1 [YFL018C] and GCV2 [YMR189W]) or (KGD2 [YDR148C] and LPD1 [YFL018C] and KGD1 [YIL125W])
   KEGG R01698

21. glycine-cleavage complex (lipoamide), EC 1.4.4.2, 1.8.1.4, 2.1.2.10
   H+ + L-glycine + lipoamide → CO2 + S(8)-aminomethyldihydrolipoamide  (mitochondrion)
   Genes: GCV3 [YAL044C] and GCV1 [YDR019C] and LPD1 [YFL018C] and GCV2 [YMR189W]

22. glycine-cleavage system (lipoamide), EC 1.4.4.2, 1.8.1.4, 2.1.2.10
   S(8)-aminomethyldihydrolipoamide + THF → 5,10-methylenetetrahydrofolate + ammonium + dihydrolipoamide  (mitochondrion)
   Genes: GCV3 [YAL044C] and GCV1 [YDR019C] and LPD1 [YFL018C] and GCV2 [YMR189W]

23. succinate-CoA ligase (ADP-forming), EC 6.2.1.5
   ADP + phosphate + succinyl-CoA → ATP + CoA + succinate  (mitochondrion)
   Genes: LSC2 [YGR244C] and LSC1 [YOR142W]
   KEGG R00405

24. succinate dehydrogenase (ubiquinone-6), EC 1.3.5.1
   succinate + ubiquinone-6 ⇌ fumarate + ubiquinol-6  (mitochondrion)
   Genes: (SDH4 [YDR178W] and SDH9 [YJL045W] and SDH3 [YKL141W] and SDH2 [YLL041C]) or (SDH4 [YDR178W] and SDH3 [YKL141W] and SDH1 [YKL148C] and SDH2 [YLL041C]) or (SHH4 [YLR164W] and SDH9 [YJL045W] and SDH3 [YKL141W] and SDH2 [YLL041C])

25. fumarase, EC 4.2.1.2
   fumarate + H2O ⇌ (S)-malate  (mitochondrion)
   Genes: FUM1 [YPL262W]
   KEGG R01082

26. malate dehydrogenase, EC 1.1.1.37
   (S)-malate + NAD ⇌ H+ + NADH + oxaloacetate  (mitochondrion)
   Genes: MDH1 [YKL085W]
   KEGG R00342

27. 2-methylcitrate synthase, EC 2.3.3.1
   H2O + oxaloacetate + propionyl-CoA → 2-methylcitrate + CoA + H+  (mitochondrion)
   Genes: CIT3 [YPR001W]
   KEGG R00931

28. isocitrate dehydrogenase, EC 1.1.1.42
   isocitrate + NADP(+) → 2-oxoglutarate + CO2 + NADPH  (mitochondrion)
   Genes: IDP1 [YDL066W]
   KEGG R00267

29. tetrahydrofolate aminomethyltransferase, EC 1.4.4.2, 1.8.1.4, 2.1.2.10
   5,10-methenyl-THF + H2O → 5-formyltetrahydrofolic acid + H+  (mitochondrion)
   Genes: GCV3 [YAL044C] and GCV1 [YDR019C] and LPD1 [YFL018C] and GCV2 [YMR189W]

30. glycine-cleavage complex (lipoylprotein), EC 1.4.4.2, 1.8.1.4, 2.1.2.10
   H+ + L-glycine + lipoylprotein → CO2 + S(8)-aminomethyldihydrolipoylprotein  (mitochondrion)
   Genes: GCV3 [YAL044C] and GCV1 [YDR019C] and LPD1 [YFL018C] and GCV2 [YMR189W]
   KEGG R03425

31. glycine-cleavage complex (lipoylprotein), EC 1.4.4.2, 1.8.1.4, 2.1.2.10
   S(8)-aminomethyldihydrolipoylprotein + THF → 5,10-methylenetetrahydrofolate + ammonium + dihydrolipoylprotein  (mitochondrion)
   Genes: GCV3 [YAL044C] and GCV1 [YDR019C] and LPD1 [YFL018C] and GCV2 [YMR189W]

32. glycine-cleavage complex (lipoylprotein), EC 1.4.4.2, 1.8.1.4, 2.1.2.10
   dihydrolipoylprotein + NAD → H+ + lipoylprotein + NADH  (mitochondrion)
   Genes: GCV3 [YAL044C] and GCV1 [YDR019C] and LPD1 [YFL018C] and GCV2 [YMR189W]
   KEGG R03815

Subsystem: Citrate cycle (TCA cycle)